YH_bin_16_pep (JianfengLiu1/Biohydrogen_GEMs_iMeta): Butanoate metabolism
Organism: an organism or community that the file does not name
8 reactions and 8 genes.
The model file names no subsystems; reactions are grouped by the subsystem or pathway that their identifiers have in BiGG, VMH, KEGG or MetaCyc, so a group may be only a fragment of its pathway.

1. AAAN
   Acetaldehyde + Acetyl-CoA + H+ + NADH ⇌ S-acetoin + CoA + NAD+  (cytosol)
   Genes: YH_bin_16_GM000313 and YH_bin_16_GM000315

2. Alcohol dehydrogenase (butanol) NADP depnedent (ALCD4y), EC 1.1.1.-, 1.1.1.1, 1.1.1.188, 1.1.1.2, 1.1.1.21
   Butanol + NADP+ → Butanal + H+ + NADPH  (cytosol)

3. Butyrate kinase (BUTKr), EC 2.7.2.7
   ATP + Butyrate (n-C4:0) ⇌ ADP + Butanoyl phosphate  (cytosol)
   Genes: YH_bin_16_GM000706 or YH_bin_16_GM000709

4. Phosphate butyryltransferase (PBUTT), EC 2.3.1.19
   Butanoyl-CoA + Phosphate ⇌ Butanoyl phosphate + CoA  (cytosol)
   Genes: YH_bin_16_GM000707 or YH_bin_16_GM000708

5. HCO3 equilibration reaction (HCO3E), EC 4.2.1.1
   CO2 + H2O ⇌ H+ + Bicarbonate  (cytosol)
   Genes: none (spontaneous)

6. Acetoin dehydrogenase (ACTD), EC 1.1.1.303
   R Acetoin + NAD+ → Diacetyl + H+ + NADH  (cytosol)
   Genes: YH_bin_16_GM000448

7. ACTD_1
   Diacetyl + NADH + H+ → R Acetoin + NAD+  (cytosol)
   Genes: YH_bin_16_GM001439

8. SAOR
   Diacetyl + NADH + H+ → S-acetoin + NAD+  (cytosol)
   Genes: YH_bin_16_GM001439

Genes: YH_bin_16_GM000313, YH_bin_16_GM000315, YH_bin_16_GM000448, YH_bin_16_GM001439, YH_bin_16_GM000706, YH_bin_16_GM000709, YH_bin_16_GM000707, YH_bin_16_GM000708